AGORA 1.03 Campylobacter jejuni jejuni ICDCCJ07004: Valine, leucine, and isoleucine metabolism
Organism: Campylobacter jejuni jejuni ICDCCJ07004
21 reactions and 10 genes.

reaction | equation | compartment | EC | gene rule | PMID
dihydroxy-acid dehydratase (2,3-dihydroxy-3-methylbutanoate) | (R)-2,3-Dihydroxy-3-methylbutanoate => 3-methyl-2-oxobutanoate + H2O | cytosol | 4.2.1.9 | 6666666.58937.peg.64 | -
3-methyl-2-oxobutanoate synthase | 3-Carboxy-3-hydroxy-4-methylpentanoate + CoA + H+ <=> 3-methyl-2-oxobutanoate + Acetyl-CoA + H2O | cytosol | - | 6666666.58937.peg.1890 | -
2-oxoisovalerate dehydrogenase (acylating; 3-methyl-2-oxobutanoate) | 3-methyl-2-oxobutanoate + CoA + NAD+ => CO2 + isobutyryl-CoA(4-) + NADH | cytosol | 1.2.1.25 | - | -
Valine Transaminase | 2-Oxoglutarate + L-valine <=> 3-methyl-2-oxobutanoate + L-glutamate(1-) | cytosol | 2.6.1.42, 2.6.1.6 | 6666666.58937.peg.325 | -
Isoleucine Transaminase | 2-Oxoglutarate + L-isoleucine <=> 3-methyl-2-oxopentanoate + L-glutamate(1-) | cytosol | 2.6.1.42 | 6666666.58937.peg.325 | -
2-oxoisovalerate dehydrogenase (acylating; 3-methyl-2-oxopentanoate) | 3-methyl-2-oxopentanoate + CoA + NAD+ => 2-methylbutanoyl-CoA(4-) + CO2 + NADH | cytosol | 1.2.1, 1.2.1.25 | - | -
Leucine Transaminase | 2-Oxoglutarate + L-leucine <=> 4-methyl-2-oxopentanoate + L-glutamate(1-) | cytosol | 2.6.1.42, 2.6.1.6, 2.6.1.67 | 1295400.3.peg.1145 | -
2-oxoisovalerate dehydrogenase (acylating; 4-methyl-2-oxopentaoate) | 4-methyl-2-oxopentanoate + CoA + NAD+ <=> CO2 + Isovaleryl-CoA + NADH | cytosol | 1.2.1, 1.2.1.25 | - | -
3-isopropylmalate dehydrogenase (EC 1.1.1.85) | 3-Carboxy-2-hydroxy-4-methylpentanoate + NAD+ <=> 3-Carboxy-4-methyl-2-oxopentanoate + H+ + NADH | cytosol | - | 6666666.58937.peg.1889 | -
3-isopropylmalate dehydratase | 3-Carboxy-2-hydroxy-4-methylpentanoate <=> 2-Isopropylmaleate + H2O | cytosol | 4.2.1.33 | 6666666.58937.peg.1887 and 6666666.58937.peg.1888 | -
2-isopropylmalate hydratase | 2-Isopropylmaleate + H2O <=> 3-Carboxy-3-hydroxy-4-methylpentanoate | cytosol | 4.2.1.33 | 6666666.58937.peg.1888 and 6666666.58937.peg.1887 | -
ketol-acid reductoisomerase (2,3-dihydroxy-3-methylbutanoate) | (R)-2,3-Dihydroxy-3-methylbutanoate + NADP+ <=> (S)-2-Acetolactate + H+ + NADPH | cytosol | 1.1.1.383, 1.1.1.86 | 6666666.58937.peg.683 | -
2-Acetolactate pyruvate-lyase (carboxylating) | (S)-2-Acetolactate + Thiamine diphosphate <=> Hydroxy ethyl Thiamin diphosphate + pyruvate | cytosol | 2.2.1.6 | 6666666.58937.peg.624 and 6666666.58937.peg.625 | -
(S)-2-Aceto-2-hydroxybutanoate pyruvate-lyase (carboxylating) | 2-Oxobutanoate + Hydroxy ethyl Thiamin diphosphate <=> (S)-2-Aceto-2-hydroxybutanoate + Thiamine diphosphate | cytosol | - | 6666666.58937.peg.624 and 6666666.58937.peg.625 | -
(S)-2-Aceto-2-hydroxybutanoate isomerase | (S)-2-Aceto-2-hydroxybutanoate <=> (R)-3-Hydroxy-3-methyl-2-oxopentanoate | cytosol | - | 6666666.58937.peg.683 | -
(R)-2,3-Dihydroxy-3-methylpentanoate:NADP+ oxidoreductase | (R)-2,3-Dihydroxy-3-methylpentanoate + NADP+ <=> (R)-3-Hydroxy-3-methyl-2-oxopentanoate + H+ + NADPH | cytosol | - | 6666666.58937.peg.683 | -
ketol-acid reductoisomerase (2-Acetolactate) | (S)-2-Aceto-2-hydroxybutanoate + H+ + NADPH <=> (R)-2,3-Dihydroxy-3-methylpentanoate + NADP+ | cytosol | 1.1.1.86 | 6666666.58937.peg.683 | -
Dihydroxy-acid dehydratase (2,3-dihydroxy-3-methylpentanoate) | (R)-2,3-Dihydroxy-3-methylpentanoate => 3-methyl-2-oxopentanoate + H2O | cytosol | 4.2.1.9 | 6666666.58937.peg.64 | -
pyruvatethiamin diphosphate acetaldehydetransferase | H+ + pyruvate + Thiamine diphosphate => CO2 + Hydroxy ethyl Thiamin diphosphate | cytosol | - | 6666666.58937.peg.624 and 6666666.58937.peg.625 | -
(S)-2-Acetolactate isomerase | (S)-2-Acetolactate <=> 2-Oxo-3-hydroxyisovalerate | cytosol | - | 6666666.58937.peg.683 | -
ketol-acid reductoisomerase (2,3-dihydroxy-3-methylbutanoate) | (R)-2,3-Dihydroxy-3-methylbutanoate + NADP+ <=> 2-Oxo-3-hydroxyisovalerate + H+ + NADPH | cytosol | - | 6666666.58937.peg.683 | -